Fatty acid biosynthesis in Porphyromonas asaccharolytica (metagenomic species pangenome msp_1570)
Subsystem of Gut microbiome atlas model msp_1570, a genome-scale metabolic model of Porphyromonas asaccharolytica (metagenomic species pangenome msp_1570). It holds 34 reactions.
The model file names no subsystems; reactions are grouped by the subsystem or pathway that their identifiers have in BiGG, VMH, KEGG or MetaCyc, so a group may be only a fragment of its pathway.

- ATP + Acetyl-CoA + H2CO3 <=> ADP + Phosphate + H+ + Malonyl-CoA in the cytosol. Acetyl-CoA:carbon-dioxide ligase (ADP-forming) (EC 6.4.1.2), no gene assigned.
- Malonyl-CoA + ACP <=> CoA + Malonyl-acyl-carrierprotein- in the cytosol. malonyl-ACP:[acyl-carrier-protein] transferase (EC 2.3.1.0, 2.3.1.39, 2.3.1.85, 2.3.1.86), no gene assigned.
- H+ + Octanoyl-ACP + Malonyl-acyl-carrierprotein- => CO2 + 3-oxodecanoyl-acp + ACP in the cytosol. Octanoyl-[acyl-carrier protein]:malonyl-[acyl-carrier-protein] (EC 2.3.1.41, 2.3.1.85, 2.3.1.86, 2.3.1.179, 2.3.1.180), no gene assigned.
- NADPH + H+ + 3-oxodecanoyl-acp => NADP + (R)-3-Hydroxydecanoyl-[acyl-carrier protein] in the cytosol. (3R)-3-Hydroxydecanoyl-[acyl-carrier-protein]:NADP+ oxidoreductase (EC 1.1.1.100, 2.3.1.85, 2.3.1.86), no gene assigned.
- (R)-3-Hydroxydecanoyl-[acyl-carrier protein] <=> H2O + (2E)-Decenoyl-[acp] in the cytosol. (3R)-3-Hydroxybutanoyl-[acyl-carrier-protein] hydro-lyase (EC 2.3.1.85, 2.3.1.86, 4.2.1.58, 4.2.1.60, 4.2.1.61), no gene assigned.
- NADH + H+ + (2E)-Decenoyl-[acp] => NAD + Decanoyl-ACP in the cytosol. Decanoyl-[acyl-carrier protein]:malonyl-CoA (EC 1.3.1.9, 2.3.1.86), no gene assigned.
- H+ + Decanoyl-ACP + Malonyl-acyl-carrierprotein- => CO2 + 3-oxododecanoyl-acp + ACP in the cytosol. Decanoyl-[acyl-carrier protein]:malonyl-[acyl-carrier-protein] (EC 2.3.1.41, 2.3.1.85, 2.3.1.86, 2.3.1.179, 2.3.1.180), no gene assigned.
- NADPH + H+ + 3-oxododecanoyl-acp => NADP + D-3-Hydroxydodecanoyl-[acp] in the cytosol. (3R)-3-Hydroxydodecanoyl-[acyl-carrier-protein]:NADP+ oxidoreductase (EC 1.1.1.100, 2.3.1.85, 2.3.1.86), no gene assigned.
- D-3-Hydroxydodecanoyl-[acp] <=> H2O + (2E)-Dodecenoyl-[acp] in the cytosol. (3R)-3-Hydroxybutanoyl-[acyl-carrier-protein] hydro-lyase (EC 2.3.1.85, 2.3.1.86, 4.2.1.58, 4.2.1.60, 4.2.1.61), no gene assigned.
- NADH + H+ + (2E)-Dodecenoyl-[acp] => NAD + Dodecanoyl-ACP in the cytosol. Dodecanoyl-[acyl-carrier protein]:malonyl-CoA (EC 1.3.1.9, 2.3.1.86), no gene assigned.
- H+ + Dodecanoyl-ACP + Malonyl-acyl-carrierprotein- => CO2 + 3-oxotetradecanoyl-acp + ACP in the cytosol. dodecanoyl-[acyl-carrier-protein]:malonyl-[acyl-carrier-protein] (EC 2.3.1.41, 2.3.1.85, 2.3.1.86, 2.3.1.179, 2.3.1.180), no gene assigned.
- NADPH + H+ + 3-oxotetradecanoyl-acp => NADP + HMA in the cytosol. (3R)-3-Hydroxytetradecanoyl-[acyl-carrier-protein]:NADP+ (EC 1.1.1.100, 2.3.1.85, 2.3.1.86), no gene assigned.
- HMA <=> H2O + (2E)-Tetradecenoyl-[acp] in the cytosol. (3R)-3-Hydroxypalmitoyl-[acyl-carrier-protein] hydro-lyase (EC 2.3.1.85, 2.3.1.86, 4.2.1.61), no gene assigned.
- NADH + H+ + (2E)-Tetradecenoyl-[acp] => NAD + Myristoyl-ACP in the cytosol. Tetradecanoyl-[acyl-carrier protein]:malonyl-CoA (EC 1.3.1.9, 2.3.1.86), no gene assigned.
- H+ + Myristoyl-ACP + Malonyl-acyl-carrierprotein- => CO2 + 3-oxohexadecanoyl-acp + ACP in the cytosol. Tetradecanoyl-[acyl-carrier protein]:malonyl-[acyl-carrier-protein] (EC 2.3.1.41, 2.3.1.85, 2.3.1.86, 2.3.1.179, 2.3.1.180), no gene assigned.
- NADPH + H+ + 3-oxohexadecanoyl-acp => NADP + R-3-hydroxypalmitoyl-acyl-carrierprotein- in the cytosol. (3R)-3-Hydroxypalmitoyl-[acyl-carrier-protein]:NADP+ oxidoreductase (EC 1.1.1.100, 2.3.1.85, 2.3.1.86), no gene assigned.
- R-3-hydroxypalmitoyl-acyl-carrierprotein- <=> H2O + (2E)-Hexadecenoyl-[acp] in the cytosol. (3R)-3-Hydroxypalmitoyl-[acyl-carrier-protein] hydro-lyase (EC 2.3.1.85, 2.3.1.86, 4.2.1.61), no gene assigned.
- NADH + H+ + (2E)-Hexadecenoyl-[acp] => NAD + hexadecanoyl-acp in the cytosol. Hexadecanoyl-[acyl-carrier protein]:malonyl-CoA (EC 1.3.1.9, 2.3.1.86), no gene assigned.
- H+ + Butyryl-ACP + Malonyl-acyl-carrierprotein- => CO2 + 3-Oxohexanoyl-[acp] + ACP in the cytosol. butyryl-[acyl-carrier protein]:malonyl-[acyl-carrier-protein] (EC 2.3.1.41, 2.3.1.85, 2.3.1.86, 2.3.1.179, 2.3.1.180), no gene assigned.
- NADPH + H+ + 3-Oxohexanoyl-[acp] => NADP + D-3-Hydroxyhexanoyl-[acp] in the cytosol. (3R)-3-Hydroxyhexanoyl-[acyl-carrier-protein]:NADP+ oxidoreductase (EC 1.1.1.100, 2.3.1.85, 2.3.1.86), no gene assigned.
- D-3-Hydroxyhexanoyl-[acp] <=> H2O + (2E)-Hexenoyl-[acp] in the cytosol. (3R)-3-Hydroxybutanoyl-[acyl-carrier-protein] hydro-lyase (EC 2.3.1.85, 2.3.1.86, 4.2.1.58), no gene assigned.
- NADH + H+ + (2E)-Hexenoyl-[acp] => NAD + Hexanoyl-ACP in the cytosol. Hexanoyl-[acyl-carrier protein]:malonyl-CoA (EC 1.3.1.9, 2.3.1.86), no gene assigned.
- H+ + Hexanoyl-ACP + Malonyl-acyl-carrierprotein- => CO2 + 3-oxooctanoyl-acp + ACP in the cytosol. hexanoyl-[acyl-carrier protein]:malonyl-[acyl-carrier-protein] (EC 2.3.1.41, 2.3.1.85, 2.3.1.86, 2.3.1.179, 2.3.1.180), no gene assigned.
- NADPH + H+ + 3-oxooctanoyl-acp => NADP + (R)-3-Hydroxyoctanoyl-[acyl-carrier protein] in the cytosol. (3R)-3-Hydroxyoctanoyl-[acyl-carrier-protein]:NADP+ oxidoreductase (EC 1.1.1.100, 2.3.1.85, 2.3.1.86), no gene assigned.
- (R)-3-Hydroxyoctanoyl-[acyl-carrier protein] <=> H2O + (2E)-Octenoyl-[acp] in the cytosol. (3R)-3-Hydroxybutanoyl-[acyl-carrier-protein] hydro-lyase (EC 2.3.1.85, 2.3.1.86, 4.2.1.58, 4.2.1.59, 4.2.1.61), no gene assigned.
- NADH + H+ + (2E)-Octenoyl-[acp] => NAD + Octanoyl-ACP in the cytosol. Octanoyl-[acyl-carrier protein]:malonyl-CoA (EC 1.3.1.9, 2.3.1.86), no gene assigned.
- H+ + Malonyl-acyl-carrierprotein- + Acetyl-ACP => CO2 + Acetoacetyl-ACP + ACP in the cytosol. Acyl-[acyl-carrier-protein]:malonyl-[acyl-carrier-protein] (EC 2.3.1.41, 2.3.1.85, 2.3.1.86, 2.3.1.179, 2.3.1.180), no gene assigned.
- NADP + (R)-3-Hydroxybutanoyl-[acyl-carrier protein] <=> NADPH + H+ + Acetoacetyl-ACP in the cytosol. (3R)-3-Hydroxybutanoyl-[acyl-carrier protein]:NADP+ oxidoreductase (EC 1.1.1.100, 2.3.1.85, 2.3.1.86), no gene assigned.
- ATP + CoA + H+ + Palmitate => PPi + AMP + Palmitoyl-CoA in the cytosol. Palmitate:CoA ligase (AMP-forming) (EC 6.2.1.3), no gene assigned.
- (R)-3-Hydroxybutanoyl-[acyl-carrier protein] <=> H2O + But-2-enoyl-[acyl-carrier protein] in the cytosol. (3R)-3-Hydroxybutanoyl-[acyl-carrier-protein] hydro-lyase (EC 4.2.1.58), no gene assigned.
- NADH + H+ + But-2-enoyl-[acyl-carrier protein] => NAD + Butyryl-ACP in the cytosol. Butyryl-[acyl-carrier protein]:malonyl-CoA (EC 1.3.1.9, 2.3.1.86), no gene assigned.
- NADPH + H+ + 3-Oxostearoyl-[acp] => NADP + 3-Hydroxystearoyl-[acp] in the cytosol. 3oxoacyl-acp reductase (c18:0) (EC 1.1.1.100), no gene assigned.
- H2O + (2E)-Octadecenoyl-[acp] => 3-Hydroxystearoyl-[acp] in the cytosol. 3hydroxyacyl-acp dehydratase (c18:0) (EC 4.2.1.-), no gene assigned.
- NADH + H+ + (2E)-Octadecenoyl-[acp] => NAD + Stearoyl-[acyl-carrier protein] in the cytosol. rxn07579 (EC 1.3.1.-), no gene assigned.